Terpenoid backbone biosynthesis in an organism that the file does not name
Subsystem of Bacteroides_vulgatus (ChildrenGutMicrobialGEMs), a genome-scale metabolic model of an organism that the file does not name. It holds 12 reactions.

- H+ + NADPH + 1-Hydroxy-2-methyl-2-butenyl 4-diphosphate -> Isopentenyldiphosphate + H2O + NADP in the cytosol. isopentenyl-diphosphate:NAD(P)+ oxidoreductase (EC 1.17.1.2), no gene assigned.
- Isopentenyldiphosphate + Farnesyldiphosphate -> PPi + Geranylgeranyl diphosphate in the cytosol. trans,trans-Farnesyl-diphosphate:isopentenyl-diphosphate (EC 2.5.1.29), no gene assigned.
- 7 Isopentenyldiphosphate + trans,trans,cis-Geranylgeranyl diphosphate -> 7 PPi + Bactoprenyl diphosphate in the cytosol. di-trans,poly-cis-Decaprenyl-diphosphate:isopentenyl-diphosphate (EC 2.5.1.31), no gene assigned.
- Isopentenyldiphosphate + Geranyldiphosphate -> PPi + Farnesyldiphosphate in the cytosol. Geranyl-diphosphate:isopentenyl-diphosphate geranyltrans-transferase (EC 2.5.1.1), no gene assigned.
- Isopentenyldiphosphate + DMAPP -> PPi + Geranyldiphosphate in the cytosol. Dimethylallyl-diphosphate:isopentenyl-diphosphate (EC 2.5.1.1), no gene assigned.
- H+ + NADPH + 1-Hydroxy-2-methyl-2-butenyl 4-diphosphate -> H2O + NADP + DMAPP in the cytosol. dimethyallyl diphosphate:NADP+ oxidoreductase (EC 1.17.1.2), no gene assigned.
- NADP + 2-C-methyl-D-erythritol4-phosphate <-> H+ + NADPH + 1-deoxy-D-xylulose5-phosphate in the cytosol. 1-Deoxy-D-xylulose-5-phosphate isomeroreductase (EC 1.1.1.267), no gene assigned.
- H+ + NADH + 1-Hydroxy-2-methyl-2-butenyl 4-diphosphate -> Isopentenyldiphosphate + H2O + NAD in the cytosol. 1-hydroxy-2-methyl-2-(E)-butenyl 4-diphosphate reductase (ipdp) (EC 1.17.1.2), no gene assigned.
- H+ + NADH + 1-Hydroxy-2-methyl-2-butenyl 4-diphosphate -> H2O + NAD + DMAPP in the cytosol. 1-hydroxy-2-methyl-2-(E)-butenyl 4-diphosphate reductase (dmpp) (EC 1.17.1.2), no gene assigned.
- CTP + 2-C-methyl-D-erythritol4-phosphate <-> PPi + 4--cytidine5-diphospho-2-C-methyl-D-erythritol in the cytosol. CTP: 2-C-Methyl-D-erythritol 4-phosphate cytidylyltransferase (EC 2.7.7.60), no gene assigned.
- ATP + 4--cytidine5-diphospho-2-C-methyl-D-erythritol <-> ADP + 2-phospho-4--cytidine5-diphospho-2-C-methyl-D-erythritol in the cytosol. ATP: 4-(Cytidine 5'-diphospho)-2-C-methyl-D-erythritol (EC 2.7.1.148), no gene assigned.
- 2-phospho-4--cytidine5-diphospho-2-C-methyl-D-erythritol <-> 2-C-methyl-D-erythritol2-4-cyclodiphosphate + CMP in the cytosol. 2-Phospho-4-(cytidine 5'-diphospho)-2-C-methyl-D-erythritol (EC 4.6.1.12), no gene assigned.